Roseburia_intestinalis_M50/1_SEED_model (LuisSoares/MMinte): Cysteine and methionine metabolism
Organism: Roseburia intestinalis M50/1
21 reactions and 26 genes.
The model file names no subsystems; reactions are grouped by the subsystem or pathway that their identifiers have in BiGG, VMH, KEGG or MetaCyc, so a group may be only a fragment of its pathway.

reaction | equation | compartment | EC | gene rule | PMID
acetyl CoA L serine O acetyltransferase | Acetyl-CoA + L-Serine => CoA + O-Acetyl-L-serine | cytosol_0 | 2.3.1.30 | fig|657315.3.peg.2113 | -
O3 acetyl L serine hydrogen sulfide 2 amino 2 carboxyethyltransferase | H2S + O-Acetyl-L-serine => Acetate + L-Cysteine | cytosol_0 | 2.5.1.47, 2.5.1.65 | fig|657315.3.peg.308 | -
O-Acetyl-L-homoserine succinate-lyase (adding cysteine) | L-Cysteine + O-Acetyl-L-homoserine <=> Acetate + H+ + Cystathionine | cytosol_0 | 2.5.1.48 | fig|657315.3.peg.3037 or RefSeq.657315.3.FP929049.CDS.1924954.1926138.fwd | -
L Cysteine hydrogen sulfide lyase deaminating pyruvate forming | H2O + L-Cysteine => NH3 + Pyruvate + H+ + H2S | cytosol_0 | 4.1.99.1, 4.4.1.1, 4.4.1.28 | fig|657315.3.peg.3611 | -
3-Mercaptopyruvate:cyanide sulfurtransferase | Sulfite + Mercaptopyruvate <=> Pyruvate + H2S2O3 | cytosol_0 | 2.8.1.2 | fig|657315.3.peg.1235 or RefSeq.657315.3.FP929049.CDS.4017918.4018913.fwd | -
O acetyl L homoserine acetate lyase L homocysteine forming | H2S2O3 + O-Acetyl-L-homoserine + trdrd => Acetate + H+ + Sulfite + Homocysteine + trdox | cytosol_0 | - | fig|657315.3.peg.3111 or fig|657315.3.peg.2595 or fig|657315.3.peg.307 | -
5 Methyltetrahydropteroyltri L glutamate L homocysteine S methyltransferase | Homocysteine + 5-Methyltetrahydropteroyltri-L-glutamate <=> L-Methionine + Tetrahydropteroyltri-L-glutamate | cytosol_0 | 2.1.1.14 | fig|657315.3.peg.1983 | -
ATP L methionine S adenosyltransferase | H2O + ATP + L-Methionine => Phosphate + PPi + S-Adenosyl-L-methionine + H+ | cytosol_0 | 2.5.1.6 | fig|657315.3.peg.2647 | -
S adenosyl L methionine carboxy lyase 5 deoxy 5 adenosyl3 aminopropylmethylsulfonium forming | H+ + S-Adenosyl-L-methionine => S-Adenosylmethioninamine + CO2 | cytosol_0 | 4.1.1.50 | unknown gene | -
S-Adenosylmethioninamine:putrescine 3-aminopropyltransferase | Putrescine + S-Adenosylmethioninamine => H+ + 5-Methylthioadenosine + Spermidine | cytosol_0 | 2.5.1.16 | RefSeq.657315.3.FP929049.CDS.1344398.1345261.fwd or fig|657315.3.peg.2425 | -
Methylthioadenosine methylthioribohydrolase | H2O + 5-Methylthioadenosine <=> Adenine + 5-Methylthio-D-ribose | cytosol_0 | 3.2.2.16, 3.2.2.9 | fig|657315.3.peg.1723 and fig|657315.3.peg.1723 | -
S-Adenosyl-L-homocysteine homocysteinylribohydrolase | H2O + S-Adenosyl-homocysteine <=> Adenine + S-Ribosylhomocysteine | cytosol_0 | 3.2.2.9 | fig|657315.3.peg.1723 and fig|657315.3.peg.1723 | -
5-Methyltetrahydrofolate:L-homocysteine S-methyltransferase | Homocysteine + 5-Methyltetrahydrofolate <=> L-Methionine + Tetrahydrofolate | cytosol_0 | 2.1.1.13 | fig|657315.3.peg.2108 or RefSeq.657315.3.FP929049.CDS.2004034.2004792.fwd | -
O4 succinyl L homoserine hydrogen sulfide S 3 amino 3 carboxypropyltransferase | H2S + O-Succinyl-L-homoserine => Succinate + Homocysteine | cytosol_0 | 2.5.1.-, 2.5.1.48 | fig|657315.3.peg.3111 or fig|657315.3.peg.2595 or fig|657315.3.peg.307 | -
O acetyl L homoserine hydrogen sulfide S 3 amino 3 carboxypropyltransferase | H2S + O-Acetyl-L-homoserine => Acetate + Homocysteine | cytosol_0 | 2.5.1.49, 4.2.99.10 | fig|657315.3.peg.3111 or fig|657315.3.peg.2595 or fig|657315.3.peg.307 | -
5-Methylthio-5-deoxy-D-ribose-1-phosphate ketol-isomerase | methylthioribose-1-phosphate <=> methylthioribulose-1-phosphate | cytosol_0 | 5.3.1.23 | fig|657315.3.peg.2815 or RefSeq.657315.3.FP929049.CDS.1719208.1720308.fwd | -
Acetyl-CoA:L-homoserine O-acetyltransferase | Acetyl-CoA + L-Homoserine => CoA + O-Acetyl-L-homoserine | cytosol_0 | 2.3.1.31 | fig|657315.3.peg.2891 | -
3-Mercaptolactate:NAD+ oxidoreductase | NAD + 3-Mercaptolactate <=> NADH + H+ + Mercaptopyruvate | cytosol_0 | 1.1.1.27 | fig|657315.3.peg.3651 or RefSeq.657315.3.FP929049.CDS.172135.173088.fwd or fig|657315.3.peg.8 or RefSeq.657315.3.FP929049.CDS.2542360.2543325.rev | -
Succinyl-CoA:L-homoserine O-succinyltransferase | Succinyl-CoA + L-Homoserine => CoA + O-Succinyl-L-homoserine | cytosol_0 | 2.3.1.46 | fig|657315.3.peg.3646 or RefSeq.657315.3.FP929049.CDS.2535539.2536471.rev | -
O Succinyl L homoserine succinate lyase deaminating 2 oxobutanoate forming | H2O + O-Succinyl-L-homoserine => NH3 + Succinate + H+ + 2-Oxobutyrate | cytosol_0 | 2.5.1.48, 4.3.1.- | fig|657315.3.peg.3037 or RefSeq.657315.3.FP929049.CDS.1924954.1926138.fwd | -
S-Adenosyl-L-homocysteine hydrolase | H2O + S-Adenosyl-homocysteine => Homocysteine + Adenosine | cytosol_0 | 3.3.1.1 | unknown gene | -

Genes: fig|657315.3.peg.2113, fig|657315.3.peg.1723, fig|657315.3.peg.308, fig|657315.3.peg.2815, RefSeq.657315.3.FP929049.CDS.1719208.1720308.fwd, fig|657315.3.peg.3111, fig|657315.3.peg.2595, fig|657315.3.peg.307, fig|657315.3.peg.1983, fig|657315.3.peg.3611, fig|657315.3.peg.2647, fig|657315.3.peg.3037, RefSeq.657315.3.FP929049.CDS.1924954.1926138.fwd, fig|657315.3.peg.1235, RefSeq.657315.3.FP929049.CDS.4017918.4018913.fwd, fig|657315.3.peg.2891, fig|657315.3.peg.3651, RefSeq.657315.3.FP929049.CDS.172135.173088.fwd, fig|657315.3.peg.8, RefSeq.657315.3.FP929049.CDS.2542360.2543325.rev, fig|657315.3.peg.2108, RefSeq.657315.3.FP929049.CDS.2004034.2004792.fwd, RefSeq.657315.3.FP929049.CDS.1344398.1345261.fwd, fig|657315.3.peg.2425, fig|657315.3.peg.3646, RefSeq.657315.3.FP929049.CDS.2535539.2536471.rev